The Consensus Genome-Scale Metabolic Model of Yeast (hongzhonglu/digital_cell_course): Glycerophospholipid metabolism (part 2 of 4)
Organism: Saccharomyces cerevisiae S288C
355 reactions and 22 genes.

89. MLCL (2-16:1, 3-16:1, 4-18:1):PC (1-18:0, 2-18:1) acyltransferase, mitochondrial membrane (r_2666), EC 2.3.1.23
   monolysocardiolipin (2-16:1, 3-16:1, 4-18:1) + phosphatidylcholine (1-18:0, 2-18:1) <=> cardiolipin (1-18:1, 2-16:1, 3-16:1, 4-18:1) + 1-acylglycerophosphocholine (18:0)  (mitochondrial membrane)
   Genes: TAZ1 [YPR140W]
   Evidence: PMID 22345606

90. MLCL (1-18:1, 2-16:1, 4-18:1):PC (1-16:0, 2-16:1) acyltransferase, mitochondrial membrane (r_2772), EC 2.3.1.23
   monolysocardiolipin (1-18:1, 2-16:1, 4-18:1) + phosphatidylcholine (1-16:0, 2-16:1) <=> cardiolipin (1-18:1, 2-16:1, 3-16:1, 4-18:1) + 1-acylglycerophosphocholine (16:0)  (mitochondrial membrane)
   Genes: TAZ1 [YPR140W]
   Evidence: PMID 22345606

91. MLCL (1-18:1, 2-16:1, 4-18:1):PC (1-16:1, 2-16:1) acyltransferase, mitochondrial membrane (r_2773), EC 2.3.1.23
   monolysocardiolipin (1-18:1, 2-16:1, 4-18:1) + phosphatidylcholine (1-16:1, 2-16:1) <=> cardiolipin (1-18:1, 2-16:1, 3-16:1, 4-18:1) + 1-acylglycerophosphocholine (16:1)  (mitochondrial membrane)
   Genes: TAZ1 [YPR140W]
   Evidence: PMID 22345606

92. MLCL (1-18:1, 2-16:1, 4-18:1):PC (1-18:0, 2-16:1) acyltransferase, mitochondrial membrane (r_2774), EC 2.3.1.23
   monolysocardiolipin (1-18:1, 2-16:1, 4-18:1) + phosphatidylcholine (1-18:0, 2-16:1) <=> cardiolipin (1-18:1, 2-16:1, 3-16:1, 4-18:1) + 1-acylglycerophosphocholine (18:0)  (mitochondrial membrane)
   Genes: TAZ1 [YPR140W]
   Evidence: PMID 22345606

93. MLCL (1-18:1, 2-16:1, 4-18:1):PC (1-18:1, 2-16:1) acyltransferase, mitochondrial membrane (r_2775), EC 2.3.1.23
   monolysocardiolipin (1-18:1, 2-16:1, 4-18:1) + phosphatidylcholine (1-18:1, 2-16:1) <=> cardiolipin (1-18:1, 2-16:1, 3-16:1, 4-18:1) + 1-acylglycerophosphocholine (18:1)  (mitochondrial membrane)
   Genes: TAZ1 [YPR140W]
   Evidence: PMID 22345606

94. MLCL (2-18:1, 3-16:0, 4-16:1):PC (1-18:1, 2-16:1) acyltransferase, mitochondrial membrane (r_2671), EC 2.3.1.23
   monolysocardiolipin (2-18:1, 3-16:0, 4-16:1) + phosphatidylcholine (1-18:1, 2-16:1) <=> cardiolipin (1-16:1, 2-18:1, 3-16:0, 4-16:1) + 1-acylglycerophosphocholine (18:1)  (mitochondrial membrane)
   Genes: TAZ1 [YPR140W]
   Evidence: PMID 22345606

95. MLCL (2-18:1, 3-16:0, 4-16:1):PC (1-16:0, 2-16:1) acyltransferase, mitochondrial membrane (r_2668), EC 2.3.1.23
   monolysocardiolipin (2-18:1, 3-16:0, 4-16:1) + phosphatidylcholine (1-16:0, 2-16:1) <=> cardiolipin (1-16:1, 2-18:1, 3-16:0, 4-16:1) + 1-acylglycerophosphocholine (16:0)  (mitochondrial membrane)
   Genes: TAZ1 [YPR140W]
   Evidence: PMID 22345606

96. MLCL (2-18:1, 3-16:0, 4-16:1):PC (1-16:1, 2-16:1) acyltransferase, mitochondrial membrane (r_2669), EC 2.3.1.23
   monolysocardiolipin (2-18:1, 3-16:0, 4-16:1) + phosphatidylcholine (1-16:1, 2-16:1) <=> cardiolipin (1-16:1, 2-18:1, 3-16:0, 4-16:1) + 1-acylglycerophosphocholine (16:1)  (mitochondrial membrane)
   Genes: TAZ1 [YPR140W]
   Evidence: PMID 22345606

97. MLCL (2-18:1, 3-16:0, 4-16:1):PC (1-18:0, 2-16:1) acyltransferase, mitochondrial membrane (r_2670), EC 2.3.1.23
   monolysocardiolipin (2-18:1, 3-16:0, 4-16:1) + phosphatidylcholine (1-18:0, 2-16:1) <=> cardiolipin (1-16:1, 2-18:1, 3-16:0, 4-16:1) + 1-acylglycerophosphocholine (18:0)  (mitochondrial membrane)
   Genes: TAZ1 [YPR140W]
   Evidence: PMID 22345606

98. MLCL (2-18:1, 3-16:0, 4-16:1):PC (1-18:0, 2-18:1) acyltransferase, mitochondrial membrane (r_2674), EC 2.3.1.23
   monolysocardiolipin (2-18:1, 3-16:0, 4-16:1) + phosphatidylcholine (1-18:0, 2-18:1) <=> 1-acylglycerophosphocholine (18:0) + cardiolipin (1-18:1, 2-18:1, 3-16:0, 4-16:1)  (mitochondrial membrane)
   Genes: TAZ1 [YPR140W]
   Evidence: PMID 22345606

99. MLCL (2-18:1, 3-16:1, 4-16:1):PC (1-18:0, 2-16:1) acyltransferase, mitochondrial membrane (r_2678), EC 2.3.1.23
   monolysocardiolipin (2-18:1, 3-16:1, 4-16:1) + phosphatidylcholine (1-18:0, 2-16:1) <=> cardiolipin (1-16:1, 2-18:1, 3-16:1, 4-16:1) + 1-acylglycerophosphocholine (18:0)  (mitochondrial membrane)
   Genes: TAZ1 [YPR140W]
   Evidence: PMID 22345606

100. MLCL (2-18:1, 3-16:1, 4-16:1):PC (1-16:0, 2-16:1) acyltransferase, mitochondrial membrane (r_2676), EC 2.3.1.23
   monolysocardiolipin (2-18:1, 3-16:1, 4-16:1) + phosphatidylcholine (1-16:0, 2-16:1) <=> cardiolipin (1-16:1, 2-18:1, 3-16:1, 4-16:1) + 1-acylglycerophosphocholine (16:0)  (mitochondrial membrane)
   Genes: TAZ1 [YPR140W]
   Evidence: PMID 22345606

101. MLCL (2-18:1, 3-16:1, 4-16:1):PC (1-16:1, 2-16:1) acyltransferase, mitochondrial membrane (r_2677), EC 2.3.1.23
   monolysocardiolipin (2-18:1, 3-16:1, 4-16:1) + phosphatidylcholine (1-16:1, 2-16:1) <=> cardiolipin (1-16:1, 2-18:1, 3-16:1, 4-16:1) + 1-acylglycerophosphocholine (16:1)  (mitochondrial membrane)
   Genes: TAZ1 [YPR140W]
   Evidence: PMID 22345606

102. MLCL (2-18:1, 3-16:1, 4-16:1):PC (1-18:1, 2-16:1) acyltransferase, mitochondrial membrane (r_2679), EC 2.3.1.23
   monolysocardiolipin (2-18:1, 3-16:1, 4-16:1) + phosphatidylcholine (1-18:1, 2-16:1) <=> cardiolipin (1-16:1, 2-18:1, 3-16:1, 4-16:1) + 1-acylglycerophosphocholine (18:1)  (mitochondrial membrane)
   Genes: TAZ1 [YPR140W]
   Evidence: PMID 22345606

103. MLCL (1-16:1, 2-18:1, 4-16:1):PC (1-16:0, 2-16:1) acyltransferase, mitochondrial membrane (r_2796), EC 2.3.1.23
   monolysocardiolipin (1-16:1, 2-18:1, 4-16:1) + phosphatidylcholine (1-16:0, 2-16:1) <=> cardiolipin (1-16:1, 2-18:1, 3-16:1, 4-16:1) + 1-acylglycerophosphocholine (16:0)  (mitochondrial membrane)
   Genes: TAZ1 [YPR140W]
   Evidence: PMID 22345606

104. MLCL (1-16:1, 2-18:1, 4-16:1):PC (1-16:1, 2-16:1) acyltransferase, mitochondrial membrane (r_2797), EC 2.3.1.23
   monolysocardiolipin (1-16:1, 2-18:1, 4-16:1) + phosphatidylcholine (1-16:1, 2-16:1) <=> cardiolipin (1-16:1, 2-18:1, 3-16:1, 4-16:1) + 1-acylglycerophosphocholine (16:1)  (mitochondrial membrane)
   Genes: TAZ1 [YPR140W]
   Evidence: PMID 22345606

105. MLCL (1-16:1, 2-18:1, 4-16:1):PC (1-18:0, 2-16:1) acyltransferase, mitochondrial membrane (r_2798), EC 2.3.1.23
   monolysocardiolipin (1-16:1, 2-18:1, 4-16:1) + phosphatidylcholine (1-18:0, 2-16:1) <=> cardiolipin (1-16:1, 2-18:1, 3-16:1, 4-16:1) + 1-acylglycerophosphocholine (18:0)  (mitochondrial membrane)
   Genes: TAZ1 [YPR140W]
   Evidence: PMID 22345606

106. MLCL (1-16:1, 2-18:1, 4-16:1):PC (1-18:1, 2-16:1) acyltransferase, mitochondrial membrane (r_2799), EC 2.3.1.23
   monolysocardiolipin (1-16:1, 2-18:1, 4-16:1) + phosphatidylcholine (1-18:1, 2-16:1) <=> cardiolipin (1-16:1, 2-18:1, 3-16:1, 4-16:1) + 1-acylglycerophosphocholine (18:1)  (mitochondrial membrane)
   Genes: TAZ1 [YPR140W]
   Evidence: PMID 22345606

107. MLCL (2-18:1, 3-16:0, 4-16:1):PC (1-18:1, 2-18:1) acyltransferase, mitochondrial membrane (r_2675), EC 2.3.1.23
   monolysocardiolipin (2-18:1, 3-16:0, 4-16:1) + phosphatidylcholine (1-18:1, 2-18:1) <=> 1-acylglycerophosphocholine (18:1) + cardiolipin (1-18:1, 2-18:1, 3-16:0, 4-16:1)  (mitochondrial membrane)
   Genes: TAZ1 [YPR140W]
   Evidence: PMID 22345606

108. MLCL (2-18:1, 3-16:1, 4-16:1):PC (1-18:1, 2-18:1) acyltransferase, mitochondrial membrane (r_2683), EC 2.3.1.23
   monolysocardiolipin (2-18:1, 3-16:1, 4-16:1) + phosphatidylcholine (1-18:1, 2-18:1) <=> 1-acylglycerophosphocholine (18:1) + cardiolipin (1-18:1, 2-18:1, 3-16:1, 4-16:1)  (mitochondrial membrane)
   Genes: TAZ1 [YPR140W]
   Evidence: PMID 22345606

109. MLCL (2-18:1, 3-18:0, 4-16:1):PC (1-18:1, 2-16:1) acyltransferase, mitochondrial membrane (r_2687), EC 2.3.1.23
   monolysocardiolipin (2-18:1, 3-18:0, 4-16:1) + phosphatidylcholine (1-18:1, 2-16:1) <=> cardiolipin (1-16:1, 2-18:1, 3-18:0, 4-16:1) + 1-acylglycerophosphocholine (18:1)  (mitochondrial membrane)
   Genes: TAZ1 [YPR140W]
   Evidence: PMID 22345606

110. MLCL (2-18:1, 3-18:0, 4-16:1):PC (1-16:0, 2-16:1) acyltransferase, mitochondrial membrane (r_2684), EC 2.3.1.23
   monolysocardiolipin (2-18:1, 3-18:0, 4-16:1) + phosphatidylcholine (1-16:0, 2-16:1) <=> cardiolipin (1-16:1, 2-18:1, 3-18:0, 4-16:1) + 1-acylglycerophosphocholine (16:0)  (mitochondrial membrane)
   Genes: TAZ1 [YPR140W]
   Evidence: PMID 22345606

111. MLCL (2-18:1, 3-18:0, 4-16:1):PC (1-16:1, 2-16:1) acyltransferase, mitochondrial membrane (r_2685), EC 2.3.1.23
   monolysocardiolipin (2-18:1, 3-18:0, 4-16:1) + phosphatidylcholine (1-16:1, 2-16:1) <=> cardiolipin (1-16:1, 2-18:1, 3-18:0, 4-16:1) + 1-acylglycerophosphocholine (16:1)  (mitochondrial membrane)
   Genes: TAZ1 [YPR140W]
   Evidence: PMID 22345606

112. MLCL (2-18:1, 3-18:0, 4-16:1):PC (1-18:0, 2-16:1) acyltransferase, mitochondrial membrane (r_2686), EC 2.3.1.23
   monolysocardiolipin (2-18:1, 3-18:0, 4-16:1) + phosphatidylcholine (1-18:0, 2-16:1) <=> cardiolipin (1-16:1, 2-18:1, 3-18:0, 4-16:1) + 1-acylglycerophosphocholine (18:0)  (mitochondrial membrane)
   Genes: TAZ1 [YPR140W]
   Evidence: PMID 22345606

113. MLCL (2-18:1, 3-16:1, 4-16:1):PC (1-18:0, 2-18:1) acyltransferase, mitochondrial membrane (r_2682), EC 2.3.1.23
   monolysocardiolipin (2-18:1, 3-16:1, 4-16:1) + phosphatidylcholine (1-18:0, 2-18:1) <=> 1-acylglycerophosphocholine (18:0) + cardiolipin (1-18:1, 2-18:1, 3-16:1, 4-16:1)  (mitochondrial membrane)
   Genes: TAZ1 [YPR140W]
   Evidence: PMID 22345606

114. MLCL (2-18:1, 3-18:0, 4-16:1):PC (1-18:0, 2-18:1) acyltransferase, mitochondrial membrane (r_2690), EC 2.3.1.23
   monolysocardiolipin (2-18:1, 3-18:0, 4-16:1) + phosphatidylcholine (1-18:0, 2-18:1) <=> 1-acylglycerophosphocholine (18:0) + cardiolipin (1-18:1, 2-18:1, 3-18:0, 4-16:1)  (mitochondrial membrane)
   Genes: TAZ1 [YPR140W]
   Evidence: PMID 22345606

115. MLCL (2-18:1, 3-18:1, 4-16:1):PC (1-18:0, 2-16:1) acyltransferase, mitochondrial membrane (r_2694), EC 2.3.1.23
   monolysocardiolipin (2-18:1, 3-18:1, 4-16:1) + phosphatidylcholine (1-18:0, 2-16:1) <=> cardiolipin (1-16:1, 2-18:1, 3-18:1, 4-16:1) + 1-acylglycerophosphocholine (18:0)  (mitochondrial membrane)
   Genes: TAZ1 [YPR140W]
   Evidence: PMID 22345606

116. MLCL (2-18:1, 3-18:1, 4-16:1):PC (1-16:0, 2-16:1) acyltransferase, mitochondrial membrane (r_2692), EC 2.3.1.23
   monolysocardiolipin (2-18:1, 3-18:1, 4-16:1) + phosphatidylcholine (1-16:0, 2-16:1) <=> cardiolipin (1-16:1, 2-18:1, 3-18:1, 4-16:1) + 1-acylglycerophosphocholine (16:0)  (mitochondrial membrane)
   Genes: TAZ1 [YPR140W]
   Evidence: PMID 22345606

117. MLCL (2-18:1, 3-18:1, 4-16:1):PC (1-16:1, 2-16:1) acyltransferase, mitochondrial membrane (r_2693), EC 2.3.1.23
   monolysocardiolipin (2-18:1, 3-18:1, 4-16:1) + phosphatidylcholine (1-16:1, 2-16:1) <=> cardiolipin (1-16:1, 2-18:1, 3-18:1, 4-16:1) + 1-acylglycerophosphocholine (16:1)  (mitochondrial membrane)
   Genes: TAZ1 [YPR140W]
   Evidence: PMID 22345606

118. MLCL (2-18:1, 3-18:1, 4-16:1):PC (1-18:1, 2-16:1) acyltransferase, mitochondrial membrane (r_2695), EC 2.3.1.23
   monolysocardiolipin (2-18:1, 3-18:1, 4-16:1) + phosphatidylcholine (1-18:1, 2-16:1) <=> cardiolipin (1-16:1, 2-18:1, 3-18:1, 4-16:1) + 1-acylglycerophosphocholine (18:1)  (mitochondrial membrane)
   Genes: TAZ1 [YPR140W]
   Evidence: PMID 22345606

119. MLCL (1-16:1, 2-18:1, 4-16:1):PC (1-16:0, 2-18:1) acyltransferase, mitochondrial membrane (r_2800), EC 2.3.1.23
   monolysocardiolipin (1-16:1, 2-18:1, 4-16:1) + phosphatidylcholine (1-16:0, 2-18:1) <=> cardiolipin (1-16:1, 2-18:1, 3-18:1, 4-16:1) + 1-acylglycerophosphocholine (16:0)  (mitochondrial membrane)
   Genes: TAZ1 [YPR140W]
   Evidence: PMID 22345606

120. MLCL (1-16:1, 2-18:1, 4-16:1):PC (1-16:1, 2-18:1) acyltransferase, mitochondrial membrane (r_2801), EC 2.3.1.23
   monolysocardiolipin (1-16:1, 2-18:1, 4-16:1) + phosphatidylcholine (1-16:1, 2-18:1) <=> cardiolipin (1-16:1, 2-18:1, 3-18:1, 4-16:1) + 1-acylglycerophosphocholine (16:1)  (mitochondrial membrane)
   Genes: TAZ1 [YPR140W]
   Evidence: PMID 22345606

121. MLCL (1-16:1, 2-18:1, 4-16:1):PC (1-18:0, 2-18:1) acyltransferase, mitochondrial membrane (r_2802), EC 2.3.1.23
   monolysocardiolipin (1-16:1, 2-18:1, 4-16:1) + phosphatidylcholine (1-18:0, 2-18:1) <=> cardiolipin (1-16:1, 2-18:1, 3-18:1, 4-16:1) + 1-acylglycerophosphocholine (18:0)  (mitochondrial membrane)
   Genes: TAZ1 [YPR140W]
   Evidence: PMID 22345606

122. MLCL (1-16:1, 2-18:1, 4-16:1):PC (1-18:1, 2-18:1) acyltransferase, mitochondrial membrane (r_2803), EC 2.3.1.23
   monolysocardiolipin (1-16:1, 2-18:1, 4-16:1) + phosphatidylcholine (1-18:1, 2-18:1) <=> cardiolipin (1-16:1, 2-18:1, 3-18:1, 4-16:1) + 1-acylglycerophosphocholine (18:1)  (mitochondrial membrane)
   Genes: TAZ1 [YPR140W]
   Evidence: PMID 22345606

123. MLCL (2-18:1, 3-18:0, 4-16:1):PC (1-18:1, 2-18:1) acyltransferase, mitochondrial membrane (r_2691), EC 2.3.1.23
   monolysocardiolipin (2-18:1, 3-18:0, 4-16:1) + phosphatidylcholine (1-18:1, 2-18:1) <=> 1-acylglycerophosphocholine (18:1) + cardiolipin (1-18:1, 2-18:1, 3-18:0, 4-16:1)  (mitochondrial membrane)
   Genes: TAZ1 [YPR140W]
   Evidence: PMID 22345606

124. MLCL (2-18:1, 3-18:1, 4-16:1):PC (1-18:1, 2-18:1) acyltransferase, mitochondrial membrane (r_2699), EC 2.3.1.23
   monolysocardiolipin (2-18:1, 3-18:1, 4-16:1) + phosphatidylcholine (1-18:1, 2-18:1) <=> 1-acylglycerophosphocholine (18:1) + cardiolipin (1-18:1, 2-18:1, 3-18:1, 4-16:1)  (mitochondrial membrane)
   Genes: TAZ1 [YPR140W]
   Evidence: PMID 22345606

125. MLCL (2-18:1, 3-16:0, 4-18:1):PC (1-18:1, 2-16:1) acyltransferase, mitochondrial membrane (r_2703), EC 2.3.1.23
   monolysocardiolipin (2-18:1, 3-16:0, 4-18:1) + phosphatidylcholine (1-18:1, 2-16:1) <=> cardiolipin (1-16:1, 2-18:1, 3-16:0, 4-18:1) + 1-acylglycerophosphocholine (18:1)  (mitochondrial membrane)
   Genes: TAZ1 [YPR140W]
   Evidence: PMID 22345606

126. MLCL (2-18:1, 3-16:0, 4-18:1):PC (1-16:0, 2-16:1) acyltransferase, mitochondrial membrane (r_2700), EC 2.3.1.23
   monolysocardiolipin (2-18:1, 3-16:0, 4-18:1) + phosphatidylcholine (1-16:0, 2-16:1) <=> cardiolipin (1-16:1, 2-18:1, 3-16:0, 4-18:1) + 1-acylglycerophosphocholine (16:0)  (mitochondrial membrane)
   Genes: TAZ1 [YPR140W]
   Evidence: PMID 22345606

127. MLCL (2-18:1, 3-16:0, 4-18:1):PC (1-16:1, 2-16:1) acyltransferase, mitochondrial membrane (r_2701), EC 2.3.1.23
   monolysocardiolipin (2-18:1, 3-16:0, 4-18:1) + phosphatidylcholine (1-16:1, 2-16:1) <=> cardiolipin (1-16:1, 2-18:1, 3-16:0, 4-18:1) + 1-acylglycerophosphocholine (16:1)  (mitochondrial membrane)
   Genes: TAZ1 [YPR140W]
   Evidence: PMID 22345606

128. MLCL (2-18:1, 3-16:0, 4-18:1):PC (1-18:0, 2-16:1) acyltransferase, mitochondrial membrane (r_2702), EC 2.3.1.23
   monolysocardiolipin (2-18:1, 3-16:0, 4-18:1) + phosphatidylcholine (1-18:0, 2-16:1) <=> cardiolipin (1-16:1, 2-18:1, 3-16:0, 4-18:1) + 1-acylglycerophosphocholine (18:0)  (mitochondrial membrane)
   Genes: TAZ1 [YPR140W]
   Evidence: PMID 22345606

129. MLCL (2-18:1, 3-18:1, 4-16:1):PC (1-18:0, 2-18:1) acyltransferase, mitochondrial membrane (r_2698), EC 2.3.1.23
   monolysocardiolipin (2-18:1, 3-18:1, 4-16:1) + phosphatidylcholine (1-18:0, 2-18:1) <=> 1-acylglycerophosphocholine (18:0) + cardiolipin (1-18:1, 2-18:1, 3-18:1, 4-16:1)  (mitochondrial membrane)
   Genes: TAZ1 [YPR140W]
   Evidence: PMID 22345606

130. MLCL (2-18:1, 3-16:0, 4-18:1):PC (1-18:0, 2-18:1) acyltransferase, mitochondrial membrane (r_2706), EC 2.3.1.23
   monolysocardiolipin (2-18:1, 3-16:0, 4-18:1) + phosphatidylcholine (1-18:0, 2-18:1) <=> 1-acylglycerophosphocholine (18:0) + cardiolipin (1-18:1, 2-18:1, 3-16:0, 4-18:1)  (mitochondrial membrane)
   Genes: TAZ1 [YPR140W]
   Evidence: PMID 22345606

131. MLCL (2-18:1, 3-16:1, 4-18:1):PC (1-18:0, 2-16:1) acyltransferase, mitochondrial membrane (r_2710), EC 2.3.1.23
   monolysocardiolipin (2-18:1, 3-16:1, 4-18:1) + phosphatidylcholine (1-18:0, 2-16:1) <=> cardiolipin (1-16:1, 2-18:1, 3-16:1, 4-18:1) + 1-acylglycerophosphocholine (18:0)  (mitochondrial membrane)
   Genes: TAZ1 [YPR140W]
   Evidence: PMID 22345606

132. MLCL (2-18:1, 3-16:1, 4-18:1):PC (1-16:0, 2-16:1) acyltransferase, mitochondrial membrane (r_2708), EC 2.3.1.23
   monolysocardiolipin (2-18:1, 3-16:1, 4-18:1) + phosphatidylcholine (1-16:0, 2-16:1) <=> cardiolipin (1-16:1, 2-18:1, 3-16:1, 4-18:1) + 1-acylglycerophosphocholine (16:0)  (mitochondrial membrane)
   Genes: TAZ1 [YPR140W]
   Evidence: PMID 22345606

133. MLCL (2-18:1, 3-16:1, 4-18:1):PC (1-16:1, 2-16:1) acyltransferase, mitochondrial membrane (r_2709), EC 2.3.1.23
   monolysocardiolipin (2-18:1, 3-16:1, 4-18:1) + phosphatidylcholine (1-16:1, 2-16:1) <=> cardiolipin (1-16:1, 2-18:1, 3-16:1, 4-18:1) + 1-acylglycerophosphocholine (16:1)  (mitochondrial membrane)
   Genes: TAZ1 [YPR140W]
   Evidence: PMID 22345606

134. MLCL (2-18:1, 3-16:1, 4-18:1):PC (1-18:1, 2-16:1) acyltransferase, mitochondrial membrane (r_2711), EC 2.3.1.23
   monolysocardiolipin (2-18:1, 3-16:1, 4-18:1) + phosphatidylcholine (1-18:1, 2-16:1) <=> cardiolipin (1-16:1, 2-18:1, 3-16:1, 4-18:1) + 1-acylglycerophosphocholine (18:1)  (mitochondrial membrane)
   Genes: TAZ1 [YPR140W]
   Evidence: PMID 22345606

135. MLCL (1-16:1, 2-18:1, 4-18:1):PC (1-16:0, 2-16:1) acyltransferase, mitochondrial membrane (r_2804), EC 2.3.1.23
   monolysocardiolipin (1-16:1, 2-18:1, 4-18:1) + phosphatidylcholine (1-16:0, 2-16:1) <=> cardiolipin (1-16:1, 2-18:1, 3-16:1, 4-18:1) + 1-acylglycerophosphocholine (16:0)  (mitochondrial membrane)
   Genes: TAZ1 [YPR140W]
   Evidence: PMID 22345606

136. MLCL (1-16:1, 2-18:1, 4-18:1):PC (1-16:1, 2-16:1) acyltransferase, mitochondrial membrane (r_2805), EC 2.3.1.23
   monolysocardiolipin (1-16:1, 2-18:1, 4-18:1) + phosphatidylcholine (1-16:1, 2-16:1) <=> cardiolipin (1-16:1, 2-18:1, 3-16:1, 4-18:1) + 1-acylglycerophosphocholine (16:1)  (mitochondrial membrane)
   Genes: TAZ1 [YPR140W]
   Evidence: PMID 22345606

137. MLCL (1-16:1, 2-18:1, 4-18:1):PC (1-18:0, 2-16:1) acyltransferase, mitochondrial membrane (r_2806), EC 2.3.1.23
   monolysocardiolipin (1-16:1, 2-18:1, 4-18:1) + phosphatidylcholine (1-18:0, 2-16:1) <=> cardiolipin (1-16:1, 2-18:1, 3-16:1, 4-18:1) + 1-acylglycerophosphocholine (18:0)  (mitochondrial membrane)
   Genes: TAZ1 [YPR140W]
   Evidence: PMID 22345606

138. MLCL (1-16:1, 2-18:1, 4-18:1):PC (1-18:1, 2-16:1) acyltransferase, mitochondrial membrane (r_2807), EC 2.3.1.23
   monolysocardiolipin (1-16:1, 2-18:1, 4-18:1) + phosphatidylcholine (1-18:1, 2-16:1) <=> cardiolipin (1-16:1, 2-18:1, 3-16:1, 4-18:1) + 1-acylglycerophosphocholine (18:1)  (mitochondrial membrane)
   Genes: TAZ1 [YPR140W]
   Evidence: PMID 22345606

139. MLCL (2-18:1, 3-16:0, 4-18:1):PC (1-18:1, 2-18:1) acyltransferase, mitochondrial membrane (r_2707), EC 2.3.1.23
   monolysocardiolipin (2-18:1, 3-16:0, 4-18:1) + phosphatidylcholine (1-18:1, 2-18:1) <=> 1-acylglycerophosphocholine (18:1) + cardiolipin (1-18:1, 2-18:1, 3-16:0, 4-18:1)  (mitochondrial membrane)
   Genes: TAZ1 [YPR140W]
   Evidence: PMID 22345606

140. MLCL (2-18:1, 3-16:1, 4-18:1):PC (1-18:1, 2-18:1) acyltransferase, mitochondrial membrane (r_2715), EC 2.3.1.23
   monolysocardiolipin (2-18:1, 3-16:1, 4-18:1) + phosphatidylcholine (1-18:1, 2-18:1) <=> 1-acylglycerophosphocholine (18:1) + cardiolipin (1-18:1, 2-18:1, 3-16:1, 4-18:1)  (mitochondrial membrane)
   Genes: TAZ1 [YPR140W]
   Evidence: PMID 22345606

141. MLCL (1-16:0, 2-16:1, 4-16:1):PC (1-18:1, 2-18:1) acyltransferase, mitochondrial membrane (r_2723), EC 2.3.1.23
   monolysocardiolipin (1-16:0, 2-16:1, 4-16:1) + phosphatidylcholine (1-18:1, 2-18:1) <=> cardiolipin (1-16:0, 2-16:1, 3-18:1, 4-16:1) + 1-acylglycerophosphocholine (18:1)  (mitochondrial membrane)
   Genes: TAZ1 [YPR140W]
   Evidence: PMID 22345606

142. MLCL (1-16:0, 2-16:1, 4-16:1):PC (1-16:0, 2-18:1) acyltransferase, mitochondrial membrane (r_2720), EC 2.3.1.23
   monolysocardiolipin (1-16:0, 2-16:1, 4-16:1) + phosphatidylcholine (1-16:0, 2-18:1) <=> cardiolipin (1-16:0, 2-16:1, 3-18:1, 4-16:1) + 1-acylglycerophosphocholine (16:0)  (mitochondrial membrane)
   Genes: TAZ1 [YPR140W]
   Evidence: PMID 22345606

143. MLCL (1-16:0, 2-16:1, 4-16:1):PC (1-16:1, 2-18:1) acyltransferase, mitochondrial membrane (r_2721), EC 2.3.1.23
   monolysocardiolipin (1-16:0, 2-16:1, 4-16:1) + phosphatidylcholine (1-16:1, 2-18:1) <=> cardiolipin (1-16:0, 2-16:1, 3-18:1, 4-16:1) + 1-acylglycerophosphocholine (16:1)  (mitochondrial membrane)
   Genes: TAZ1 [YPR140W]
   Evidence: PMID 22345606

144. MLCL (1-16:0, 2-16:1, 4-16:1):PC (1-18:0, 2-18:1) acyltransferase, mitochondrial membrane (r_2722), EC 2.3.1.23
   monolysocardiolipin (1-16:0, 2-16:1, 4-16:1) + phosphatidylcholine (1-18:0, 2-18:1) <=> cardiolipin (1-16:0, 2-16:1, 3-18:1, 4-16:1) + 1-acylglycerophosphocholine (18:0)  (mitochondrial membrane)
   Genes: TAZ1 [YPR140W]
   Evidence: PMID 22345606

145. MLCL (2-18:1, 3-16:1, 4-18:1):PC (1-18:0, 2-18:1) acyltransferase, mitochondrial membrane (r_2714), EC 2.3.1.23
   monolysocardiolipin (2-18:1, 3-16:1, 4-18:1) + phosphatidylcholine (1-18:0, 2-18:1) <=> 1-acylglycerophosphocholine (18:0) + cardiolipin (1-18:1, 2-18:1, 3-16:1, 4-18:1)  (mitochondrial membrane)
   Genes: TAZ1 [YPR140W]
   Evidence: PMID 22345606

146. MLCL (1-16:0, 2-16:1, 4-18:1):PC (1-18:0, 2-16:1) acyltransferase, mitochondrial membrane (r_2726), EC 2.3.1.23
   monolysocardiolipin (1-16:0, 2-16:1, 4-18:1) + phosphatidylcholine (1-18:0, 2-16:1) <=> cardiolipin (1-16:0, 2-16:1, 3-16:1, 4-18:1) + 1-acylglycerophosphocholine (18:0)  (mitochondrial membrane)
   Genes: TAZ1 [YPR140W]
   Evidence: PMID 22345606

147. MLCL (1-16:0, 2-16:1, 4-18:1):PC (1-16:0, 2-16:1) acyltransferase, mitochondrial membrane (r_2724), EC 2.3.1.23
   monolysocardiolipin (1-16:0, 2-16:1, 4-18:1) + phosphatidylcholine (1-16:0, 2-16:1) <=> cardiolipin (1-16:0, 2-16:1, 3-16:1, 4-18:1) + 1-acylglycerophosphocholine (16:0)  (mitochondrial membrane)
   Genes: TAZ1 [YPR140W]
   Evidence: PMID 22345606

148. MLCL (1-16:0, 2-16:1, 4-18:1):PC (1-16:1, 2-16:1) acyltransferase, mitochondrial membrane (r_2725), EC 2.3.1.23
   monolysocardiolipin (1-16:0, 2-16:1, 4-18:1) + phosphatidylcholine (1-16:1, 2-16:1) <=> cardiolipin (1-16:0, 2-16:1, 3-16:1, 4-18:1) + 1-acylglycerophosphocholine (16:1)  (mitochondrial membrane)
   Genes: TAZ1 [YPR140W]
   Evidence: PMID 22345606

149. MLCL (1-16:0, 2-16:1, 4-18:1):PC (1-18:1, 2-16:1) acyltransferase, mitochondrial membrane (r_2727), EC 2.3.1.23
   monolysocardiolipin (1-16:0, 2-16:1, 4-18:1) + phosphatidylcholine (1-18:1, 2-16:1) <=> cardiolipin (1-16:0, 2-16:1, 3-16:1, 4-18:1) + 1-acylglycerophosphocholine (18:1)  (mitochondrial membrane)
   Genes: TAZ1 [YPR140W]
   Evidence: PMID 22345606

150. MLCL (1-16:0, 2-16:1, 4-18:1):PC (1-18:1, 2-18:1) acyltransferase, mitochondrial membrane (r_2731), EC 2.3.1.23
   monolysocardiolipin (1-16:0, 2-16:1, 4-18:1) + phosphatidylcholine (1-18:1, 2-18:1) <=> 1-acylglycerophosphocholine (18:1) + cardiolipin (1-16:0, 2-16:1, 3-18:1, 4-18:1)  (mitochondrial membrane)
   Genes: TAZ1 [YPR140W]
   Evidence: PMID 22345606

151. MLCL (1-16:1, 2-16:1, 4-18:1):PC (1-18:1, 2-18:1) acyltransferase, mitochondrial membrane (r_2747), EC 2.3.1.23
   monolysocardiolipin (1-16:1, 2-16:1, 4-18:1) + phosphatidylcholine (1-18:1, 2-18:1) <=> 1-acylglycerophosphocholine (18:1) + cardiolipin (1-16:1, 2-16:1, 3-18:1, 4-18:1)  (mitochondrial membrane)
   Genes: TAZ1 [YPR140W]
   Evidence: PMID 22345606

152. MLCL (1-18:0, 2-16:1, 4-16:1):PC (1-18:1, 2-16:1) acyltransferase, mitochondrial membrane (r_2751), EC 2.3.1.23
   monolysocardiolipin (1-18:0, 2-16:1, 4-16:1) + phosphatidylcholine (1-18:1, 2-16:1) <=> cardiolipin (1-18:0, 2-16:1, 3-16:1, 4-16:1) + 1-acylglycerophosphocholine (18:1)  (mitochondrial membrane)
   Genes: TAZ1 [YPR140W]
   Evidence: PMID 22345606

153. MLCL (1-18:0, 2-16:1, 4-16:1):PC (1-16:0, 2-16:1) acyltransferase, mitochondrial membrane (r_2748), EC 2.3.1.23
   monolysocardiolipin (1-18:0, 2-16:1, 4-16:1) + phosphatidylcholine (1-16:0, 2-16:1) <=> cardiolipin (1-18:0, 2-16:1, 3-16:1, 4-16:1) + 1-acylglycerophosphocholine (16:0)  (mitochondrial membrane)
   Genes: TAZ1 [YPR140W]
   Evidence: PMID 22345606

154. MLCL (1-18:0, 2-16:1, 4-16:1):PC (1-16:1, 2-16:1) acyltransferase, mitochondrial membrane (r_2749), EC 2.3.1.23
   monolysocardiolipin (1-18:0, 2-16:1, 4-16:1) + phosphatidylcholine (1-16:1, 2-16:1) <=> cardiolipin (1-18:0, 2-16:1, 3-16:1, 4-16:1) + 1-acylglycerophosphocholine (16:1)  (mitochondrial membrane)
   Genes: TAZ1 [YPR140W]
   Evidence: PMID 22345606

155. MLCL (1-18:0, 2-16:1, 4-16:1):PC (1-18:0, 2-16:1) acyltransferase, mitochondrial membrane (r_2750), EC 2.3.1.23
   monolysocardiolipin (1-18:0, 2-16:1, 4-16:1) + phosphatidylcholine (1-18:0, 2-16:1) <=> cardiolipin (1-18:0, 2-16:1, 3-16:1, 4-16:1) + 1-acylglycerophosphocholine (18:0)  (mitochondrial membrane)
   Genes: TAZ1 [YPR140W]
   Evidence: PMID 22345606

156. MLCL (1-16:0, 2-16:1, 4-18:1):PC (1-18:0, 2-18:1) acyltransferase, mitochondrial membrane (r_2730), EC 2.3.1.23
   monolysocardiolipin (1-16:0, 2-16:1, 4-18:1) + phosphatidylcholine (1-18:0, 2-18:1) <=> 1-acylglycerophosphocholine (18:0) + cardiolipin (1-16:0, 2-16:1, 3-18:1, 4-18:1)  (mitochondrial membrane)
   Genes: TAZ1 [YPR140W]
   Evidence: PMID 22345606

157. MLCL (1-16:1, 2-16:1, 4-18:1):PC (1-18:0, 2-18:1) acyltransferase, mitochondrial membrane (r_2746), EC 2.3.1.23
   monolysocardiolipin (1-16:1, 2-16:1, 4-18:1) + phosphatidylcholine (1-18:0, 2-18:1) <=> 1-acylglycerophosphocholine (18:0) + cardiolipin (1-16:1, 2-16:1, 3-18:1, 4-18:1)  (mitochondrial membrane)
   Genes: TAZ1 [YPR140W]
   Evidence: PMID 22345606

158. MLCL (1-18:0, 2-16:1, 4-16:1):PC (1-18:0, 2-18:1) acyltransferase, mitochondrial membrane (r_2754), EC 2.3.1.23
   monolysocardiolipin (1-18:0, 2-16:1, 4-16:1) + phosphatidylcholine (1-18:0, 2-18:1) <=> cardiolipin (1-18:0, 2-16:1, 3-18:1, 4-16:1) + 1-acylglycerophosphocholine (18:0)  (mitochondrial membrane)
   Genes: TAZ1 [YPR140W]
   Evidence: PMID 22345606

159. MLCL (1-18:0, 2-16:1, 4-16:1):PC (1-16:0, 2-18:1) acyltransferase, mitochondrial membrane (r_2752), EC 2.3.1.23
   monolysocardiolipin (1-18:0, 2-16:1, 4-16:1) + phosphatidylcholine (1-16:0, 2-18:1) <=> cardiolipin (1-18:0, 2-16:1, 3-18:1, 4-16:1) + 1-acylglycerophosphocholine (16:0)  (mitochondrial membrane)
   Genes: TAZ1 [YPR140W]
   Evidence: PMID 22345606

160. MLCL (1-18:0, 2-16:1, 4-16:1):PC (1-16:1, 2-18:1) acyltransferase, mitochondrial membrane (r_2753), EC 2.3.1.23
   monolysocardiolipin (1-18:0, 2-16:1, 4-16:1) + phosphatidylcholine (1-16:1, 2-18:1) <=> cardiolipin (1-18:0, 2-16:1, 3-18:1, 4-16:1) + 1-acylglycerophosphocholine (16:1)  (mitochondrial membrane)
   Genes: TAZ1 [YPR140W]
   Evidence: PMID 22345606

161. MLCL (1-18:0, 2-16:1, 4-16:1):PC (1-18:1, 2-18:1) acyltransferase, mitochondrial membrane (r_2755), EC 2.3.1.23
   monolysocardiolipin (1-18:0, 2-16:1, 4-16:1) + phosphatidylcholine (1-18:1, 2-18:1) <=> cardiolipin (1-18:0, 2-16:1, 3-18:1, 4-16:1) + 1-acylglycerophosphocholine (18:1)  (mitochondrial membrane)
   Genes: TAZ1 [YPR140W]
   Evidence: PMID 22345606

162. MLCL (1-18:0, 2-16:1, 4-18:1):PC (1-18:1, 2-16:1) acyltransferase, mitochondrial membrane (r_2759), EC 2.3.1.23
   monolysocardiolipin (1-18:0, 2-16:1, 4-18:1) + phosphatidylcholine (1-18:1, 2-16:1) <=> cardiolipin (1-18:0, 2-16:1, 3-16:1, 4-18:1) + 1-acylglycerophosphocholine (18:1)  (mitochondrial membrane)
   Genes: TAZ1 [YPR140W]
   Evidence: PMID 22345606

163. MLCL (1-18:0, 2-16:1, 4-18:1):PC (1-16:0, 2-16:1) acyltransferase, mitochondrial membrane (r_2756), EC 2.3.1.23
   monolysocardiolipin (1-18:0, 2-16:1, 4-18:1) + phosphatidylcholine (1-16:0, 2-16:1) <=> cardiolipin (1-18:0, 2-16:1, 3-16:1, 4-18:1) + 1-acylglycerophosphocholine (16:0)  (mitochondrial membrane)
   Genes: TAZ1 [YPR140W]
   Evidence: PMID 22345606

164. MLCL (1-18:0, 2-16:1, 4-18:1):PC (1-16:1, 2-16:1) acyltransferase, mitochondrial membrane (r_2757), EC 2.3.1.23
   monolysocardiolipin (1-18:0, 2-16:1, 4-18:1) + phosphatidylcholine (1-16:1, 2-16:1) <=> cardiolipin (1-18:0, 2-16:1, 3-16:1, 4-18:1) + 1-acylglycerophosphocholine (16:1)  (mitochondrial membrane)
   Genes: TAZ1 [YPR140W]
   Evidence: PMID 22345606

165. MLCL (1-18:0, 2-16:1, 4-18:1):PC (1-18:0, 2-16:1) acyltransferase, mitochondrial membrane (r_2758), EC 2.3.1.23
   monolysocardiolipin (1-18:0, 2-16:1, 4-18:1) + phosphatidylcholine (1-18:0, 2-16:1) <=> cardiolipin (1-18:0, 2-16:1, 3-16:1, 4-18:1) + 1-acylglycerophosphocholine (18:0)  (mitochondrial membrane)
   Genes: TAZ1 [YPR140W]
   Evidence: PMID 22345606

166. MLCL (1-18:0, 2-16:1, 4-18:1):PC (1-18:0, 2-18:1) acyltransferase, mitochondrial membrane (r_2762), EC 2.3.1.23
   monolysocardiolipin (1-18:0, 2-16:1, 4-18:1) + phosphatidylcholine (1-18:0, 2-18:1) <=> 1-acylglycerophosphocholine (18:0) + cardiolipin (1-18:0, 2-16:1, 3-18:1, 4-18:1)  (mitochondrial membrane)
   Genes: TAZ1 [YPR140W]
   Evidence: PMID 22345606

167. MLCL (1-18:1, 2-16:1, 4-18:1):PC (1-18:0, 2-18:1) acyltransferase, mitochondrial membrane (r_2778), EC 2.3.1.23
   monolysocardiolipin (1-18:1, 2-16:1, 4-18:1) + phosphatidylcholine (1-18:0, 2-18:1) <=> 1-acylglycerophosphocholine (18:0) + cardiolipin (1-18:1, 2-16:1, 3-18:1, 4-18:1)  (mitochondrial membrane)
   Genes: TAZ1 [YPR140W]
   Evidence: PMID 22345606

168. MLCL (1-16:0, 2-18:1, 4-16:1):PC (1-18:0, 2-16:1) acyltransferase, mitochondrial membrane (r_2782), EC 2.3.1.23
   monolysocardiolipin (1-16:0, 2-18:1, 4-16:1) + phosphatidylcholine (1-18:0, 2-16:1) <=> cardiolipin (1-16:0, 2-18:1, 3-16:1, 4-16:1) + 1-acylglycerophosphocholine (18:0)  (mitochondrial membrane)
   Genes: TAZ1 [YPR140W]
   Evidence: PMID 22345606

169. MLCL (1-16:0, 2-18:1, 4-16:1):PC (1-16:0, 2-16:1) acyltransferase, mitochondrial membrane (r_2780), EC 2.3.1.23
   monolysocardiolipin (1-16:0, 2-18:1, 4-16:1) + phosphatidylcholine (1-16:0, 2-16:1) <=> cardiolipin (1-16:0, 2-18:1, 3-16:1, 4-16:1) + 1-acylglycerophosphocholine (16:0)  (mitochondrial membrane)
   Genes: TAZ1 [YPR140W]
   Evidence: PMID 22345606

170. MLCL (1-16:0, 2-18:1, 4-16:1):PC (1-16:1, 2-16:1) acyltransferase, mitochondrial membrane (r_2781), EC 2.3.1.23
   monolysocardiolipin (1-16:0, 2-18:1, 4-16:1) + phosphatidylcholine (1-16:1, 2-16:1) <=> cardiolipin (1-16:0, 2-18:1, 3-16:1, 4-16:1) + 1-acylglycerophosphocholine (16:1)  (mitochondrial membrane)
   Genes: TAZ1 [YPR140W]
   Evidence: PMID 22345606